One subsystem of Lactobacillus sakei strain J18 (Tjmoutinho/Lactobacillus), a genome-scale metabolic model of Latilactobacillus sakei: 6 reactions and 6 genes.
The model file names no subsystems; reactions are grouped by the subsystem or pathway that their identifiers have in BiGG, VMH, KEGG or MetaCyc, so a group may be only a fragment of its pathway.

reaction | equation | compartment | EC | gene rule | PMID
N-Acetyl-L-aspartate amidohydrolase | H2O + N-Acetyl-L-aspartate <-> Acetate + L-Aspartate | cytosol | 3.5.1.15 | 1599__SBML_DOTaSBML_DOT__peg_._1578 | -
L-aspartate:L-glutamine amido-ligase (AMP-forming) | H2O + ATP + L-Aspartate + L-Glutamine -> PPi + AMP + L-Glutamate + 2 H+ + L-Asparagine | cytosol | 6.3.5.4 | 1599__SBML_DOTaSBML_DOT__peg_._216 | -
L-Glutamate:ammonia ligase (ADP-forming) | ATP + NH3 + L-Glutamate -> ADP + Phosphate + L-Glutamine + H+ | cytosol | 6.3.1.2 | 1599__SBML_DOTaSBML_DOT__peg_._1127 | -
L-Aspartate:2-oxoglutarate aminotransferase | 2-Oxoglutarate + L-Aspartate <-> L-Glutamate + Oxaloacetate | cytosol | 2.6.1.1 | 1599__SBML_DOTaSBML_DOT__peg_._1655 | -
L-Asparagine amidohydrolase | H2O + L-Asparagine -> NH3 + L-Aspartate | cytosol | 3.5.1.1, 3.5.1.38 | 1599__SBML_DOTaSBML_DOT__peg_._1682 | -
Carbon-dioxide:ammonia ligase (ADP-forming,carbamate-phosphorylating) | H2O + 2 ATP + CO2 + NH3 <-> 2 ADP + Phosphate + 3 H+ + Carbamoylphosphate | cytosol | 6.3.4.16, 6.3.4.16- | 1599__SBML_DOTaSBML_DOT__peg_._1447 | -

Subsystem: Alanine, aspartate and glutamate metabolism